Tryptophan metabolism - Micromonospora sp. L5
KEGG pathway mil00380
Organism: Micromonospora sp. L5 (Prokaryotes > Bacteria > Actinomycetota > Micromonospora)
Derived from the reference map by orthology, which does not show that the pathway is active here.
Class: Metabolism > Amino acid metabolism

Tryptophan metabolism, tryptophan => kynurenine => 2-aminomuconate (module M00038, partly present):
(1) L-Tryptophan => L-Formylkynurenine. L-Tryptophan + Oxygen <=> L-Formylkynurenine (R00678, EC 1.13.11.11). Catalysed by tryptophan 2,3-dioxygenase: ML5_3351, ML5_4182, ML5_4271.
(2) L-Formylkynurenine => L-Kynurenine. Reaction R01959. No gene is listed for this step.
(3) L-Kynurenine => 3-Hydroxy-L-kynurenine. L-Kynurenine + Oxygen + NADPH + H+ <=> 3-Hydroxy-L-kynurenine + NADP+ + H2O (R01960, EC 1.14.13.9). Catalysed by kynurenine 3-monooxygenase: ML5_3353.
(4) 3-Hydroxy-L-kynurenine => 3-Hydroxyanthranilate. 3-Hydroxy-L-kynurenine + H2O <=> 3-Hydroxyanthranilate + L-Alanine (R02668, EC 3.7.1.3). Catalysed by kynureninase: ML5_3352.
(5) 3-Hydroxyanthranilate => 2-Amino-3-carboxymuconate semialdehyde. 3-Hydroxyanthranilate + Oxygen <=> 2-Amino-3-carboxymuconate semialdehyde (R02665, EC 1.13.11.6). Catalysed by 3-hydroxyanthranilate 3,4-dioxygenase: ML5_3360.
(6) 2-Amino-3-carboxymuconate semialdehyde => 2-Aminomuconate semialdehyde. 2-Amino-3-carboxymuconate semialdehyde <=> 2-Aminomuconate semialdehyde + CO2 (R04323, EC 4.1.1.45). Catalysed by aminocarboxymuconate-semialdehyde decarboxylase: ML5_3361.
(7) 2-Aminomuconate semialdehyde => 2-Aminomuconate. 2-Aminomuconate semialdehyde + NAD+ + H2O <=> 2-Aminomuconate + H+ + NADH (R03889, EC 1.2.1.32). Catalysed by aminomuconate-semialdehyde/2-hydroxymuconate-6-semialdehyde dehydrogenase: ML5_3354.

Further reactions:
* 3-Hydroxyanthranilate => Cinnavalininate. 2 3-Hydroxyanthranilate + 4 Oxygen <=> Cinnavalininate + 2 Superoxide + 2 Hydrogen peroxide + 2 H+ (R02670, EC 1.11.1.21, 1.11.1.6). Catalysed by catalase: ML5_2151; catalase-peroxidase: ML5_4699.
* Indole-3-acetaldehyde => Indole-3-acetate. Indole-3-acetaldehyde + NAD+ + H2O <=> Indole-3-acetate + NADH + H+ (R02678, EC 1.2.1.3). Catalysed by aldehyde dehydrogenase (NAD+): ML5_1047, ML5_2391.
* (Indol-3-yl)acetamide => Indole-3-acetate. (Indol-3-yl)acetamide + H2O <=> Indole-3-acetate + Ammonia (R03096, EC 3.5.1.4). Catalysed by amidase: ML5_1175, ML5_3363.
* L-Formylkynurenine => Formylanthranilate. L-Formylkynurenine + H2O <=> Formylanthranilate + L-Alanine (R03936, EC 3.7.1.3). Catalysed by kynureninase: ML5_3352.
* L-Kynurenine => Anthranilate. L-Kynurenine + H2O <=> Anthranilate + L-Alanine (R00987, EC 3.7.1.3). Catalysed by kynureninase: ML5_3352.
* 3-Hydroxykynurenamine => 4,8-Dihydroxyquinoline. 3-Hydroxykynurenamine + Oxygen <=> 4,8-Dihydroxyquinoline + Ammonia + Hydrogen peroxide (R04907, EC 1.4.3.4). Catalysed by monoamine oxidase: ML5_4821.
* 2-Oxoadipate => Glutaryl-CoA. 2-Oxoadipate + CoA + NAD+ <=> Glutaryl-CoA + CO2 + NADH + H+ (R01933, EC 1.2.1.-). Catalysed by dihydrolipoyl dehydrogenase: ML5_3701.
* Glutaryl-CoA => Crotonoyl-CoA. Glutaryl-CoA + Electron-transferring flavoprotein <=> Crotonoyl-CoA + Reduced electron-transferring flavoprotein + CO2 (R02488, EC 1.3.8.6). Catalysed by glutaryl-CoA dehydrogenase: ML5_0712.
* Crotonoyl-CoA => (S)-3-Hydroxybutanoyl-CoA. (S)-3-Hydroxybutanoyl-CoA <=> Crotonoyl-CoA + H2O (R03026, EC 4.2.1.17). Catalysed by enoyl-CoA hydratase: ML5_1502, ML5_4634; 3-hydroxyacyl-CoA dehydrogenase / enoyl-CoA hydratase / 3-hydroxybutyryl-CoA epimerase: ML5_2247.
* (S)-3-Hydroxybutanoyl-CoA => Acetoacetyl-CoA. (S)-3-Hydroxybutanoyl-CoA + NAD+ <=> Acetoacetyl-CoA + NADH + H+ (R01975, EC 1.1.1.35). Catalysed by 3-hydroxyacyl-CoA dehydrogenase / enoyl-CoA hydratase / 3-hydroxybutyryl-CoA epimerase: ML5_2247.
* Acetoacetyl-CoA => Acetyl-CoA. 2 Acetyl-CoA <=> CoA + Acetoacetyl-CoA (R00238, EC 2.3.1.9). Catalysed by acetyl-CoA C-acetyltransferase: ML5_0190, ML5_1158, ML5_2246, ML5_3212, ML5_4640.
* 2-Aminomuconate => gamma-Oxalocrotonate. 2-Aminomuconate + H2O <=> gamma-Oxalocrotonate + Ammonia (R03887, EC 3.5.99.5). Catalysed by 2-aminomuconate deaminase: ML5_3359.
* 5-Hydroxykynurenamine => 4,6-Dihydroxyquinoline. 5-Hydroxykynurenamine + H2O + Oxygen <=> 4,6-Dihydroxyquinoline + Ammonia + Hydrogen peroxide + H2O (R04908, EC 1.4.3.4). Catalysed by monoamine oxidase: ML5_4821.
* Serotonin => 5-Hydroxyindoleacetaldehyde. Serotonin + H2O + Oxygen <=> 5-Hydroxyindoleacetaldehyde + Ammonia + Hydrogen peroxide (R02908, EC 1.4.3.4). Catalysed by monoamine oxidase: ML5_4821.
* 5-Hydroxyindoleacetaldehyde => 5-Hydroxyindoleacetate. 5-Hydroxyindoleacetaldehyde + NAD+ + H2O <=> 5-Hydroxyindoleacetate + H+ + NADH (R04903, EC 1.2.1.3). Catalysed by aldehyde dehydrogenase (NAD+): ML5_1047, ML5_2391.
* Tryptamine => Indole-3-acetaldehyde. Tryptamine + H2O + Oxygen <=> Indole-3-acetaldehyde + Ammonia + Hydrogen peroxide (R02173, EC 1.4.3.4). Catalysed by monoamine oxidase: ML5_4821.
